Propanoate metabolism in Escherichia coli TW10119
Subsystem of AGORA2 Escherichia coli TW10119, a genome-scale metabolic model of Escherichia coli TW10119, version 2.01. It holds 11 reactions and 12 genes.

reaction | equation | compartment | EC | gene rule | PMID
AACOAT: Acetoacetyl Coenzyme A:Acetate Coa-Transferase | Acetoacetate + ATP + CoA => Acetoacetyl-CoA + AMP + Diphosphate | cytosol | 6.2.1.16 | unknown gene and ECTW10119_RS13020 | -
MMM2r: Methylmalonyl-CoA mutase | Succinyl-CoA <=> (R)-methylmalonyl-CoA(5-) | cytosol | 5.4.99.2 | ECTW10119_RS06025 | -
OBTFL: 2-Oxobutanoate formate lyase | 2-Oxobutanoate + CoA => Formate + Propanoyl-CoA | cytosol | 2.3.1.54 | (ECTW10119_RS00575 or ECTW10119_RS05055) or ECTW10119_RS05055 | -
MCITS: 2-Methylcitrate Synthase | H2O + Oxaloacetate + Propanoyl-CoA => 2-methylcitrate(3-) + CoA + H+ | cytosol | 2.3.3.5 | ECTW10119_RS22080 | -
MCITD: 2-methylcitrate dehydratase | 2-methylcitrate(3-) => (Z)-but-2-ene-1,2,3-tricarboxylate + H2O | cytosol | 4.2.1.79 | ECTW10119_RS22075 | -
MICITD: 2-methylisocitrate dehydratase | (Z)-but-2-ene-1,2,3-tricarboxylate + H2O => (2S,3R)-3-hydroxybutane-1,2,3-tricarboxylate | cytosol | 4.2.1.99 | - | -
MCITL2: methylisocitrate lyase | (2S,3R)-3-hydroxybutane-1,2,3-tricarboxylate <=> Pyruvate + Succinate | cytosol | 4.1.3.30 | ECTW10119_RS22085 | -
PTA2: Phosphate acetyltransferase | phosphate + Propanoyl-CoA => CoA + Propanoyl phosphate | cytosol | 2.3.1.8 | ECTW10119_RS09685 | -
PPAKr: Propionate kinase | ADP + Propanoyl phosphate <=> ATP + Propionate | cytosol | 2.7.2.1 | (ECTW10119_RS05050 or ECTW10119_RS09690) or ECTW10119_RS05050 | -
ACCOAL: Acetate Coenzyme A Ligase (ADP-Forming) | ATP + CoA + Propionate => ADP + phosphate + Propanoyl-CoA | cytosol | 6.2.1.13 | ECTW10119_RS25410 and ECTW10119_RS22070 | -
ACS2: Acetyl Coenzyme A Synthase (Propionate) | ATP + CoA + Propionate => AMP + Propanoyl-CoA + Diphosphate | cytosol | 6.2.1.17 | ECTW10119_RS22070 | -